Gut microbiome atlas model msp_0340: Pentose phosphate pathway
Organism: [Clostridium] leptum (metagenomic species pangenome msp_0340)
14 reactions.
The model file names no subsystems; reactions are grouped by the subsystem or pathway that their identifiers have in BiGG, VMH, KEGG or MetaCyc, so a group may be only a fragment of its pathway.

- ATP + D-Ribose -> ADP + ribose-5-phosphate in the cytosol. ATP:D-ribose 5-phosphotransferase (EC 2.7.1.15), no gene assigned.
- ATP + ribose-5-phosphate -> AMP + PRPP in the cytosol. ATP:D-ribose-5-phosphate pyrophosphotransferase (EC 2.7.6.1), no gene assigned.
- ribose-5-phosphate <-> D-Ribulose5-phosphate in the cytosol. D-Ribose-5-phosphate ketol-isomerase (EC 5.3.1.6), no gene assigned.
- D-Ribulose5-phosphate <-> D-Xylulose5-phosphate in the cytosol. D-Ribulose-5-phosphate 3-epimerase (EC 5.1.3.1), no gene assigned.
- Formaldehyde + D-Ribulose5-phosphate -> D-arabino-6-Phospho-hex-3-ulose in the cytosol. D-arabino-3-Hexulose 6-phosphate formaldehyde-lyase (EC 4.1.2.-), no gene assigned.
- Ribose 1-phosphate <-> ribose-5-phosphate in the cytosol. D-Ribose 1,5-phosphomutase (EC 5.4.2.2, 5.4.2.7), no gene assigned.
- ATP + 2-keto-3-deoxygluconate -> ADP + 2-Keto-3-deoxy-6-phosphogluconate in the cytosol. ATP:2-dehydro-3-deoxy-D-gluconate 6-phosphotransferase (EC 2.7.1.45), no gene assigned.
- H2O + 6-phospho-D-glucono-1-5-lactone -> H+ + 6-Phospho-D-gluconate in the cytosol. 6-Phospho-D-glucono-1,5-lactone lactonohydrolase (EC 3.1.1.31), no gene assigned.
- deoxyribose-1-phosphate <-> deoxyribose-5-phosphate in the cytosol. 2-Deoxy-D-ribose 1-phosphate 1,5-phosphomutase (EC 5.4.2.7), no gene assigned.
- deoxyribose-5-phosphate <-> Acetaldehyde + Glyceraldehyde3-phosphate in the cytosol. 2-Deoxy-D-ribose-5-phosphate acetaldehyde-lyase (EC 4.1.2.4), no gene assigned.
- Glyceraldehyde3-phosphate + Sedoheptulose7-phosphate -> ribose-5-phosphate + D-Xylulose5-phosphate in the cytosol. Sedoheptulose-7-phosphate:D-glyceraldehyde-3-phosphate (EC 2.2.1.1), no gene assigned.
- Glyceraldehyde3-phosphate + Sedoheptulose7-phosphate <-> D-fructose-6-phosphate + D-Erythrose4-phosphate in the cytosol. Sedoheptulose-7-phosphate:D-glyceraldehyde-3-phosphate (EC 2.2.1.2), no gene assigned.
- ADP + deoxyribose-5-phosphate <-> ATP + Thyminose in the cytosol. Deoxyribokinase (EC 2.7.1.15), no gene assigned.
- ATP + Glycerate -> ADP + 2-Phospho-D-glycerate in the cytosol. glycerate kinase (EC 2.7.1.31), no gene assigned.